Escherichia_coli_iCH360_primary_catalysis_only (marco-corrao/iCH360_paper): Glycolysis / Gluconeogenesis
Organism: Escherichia coli
12 reactions and 16 genes.
The model file names no subsystems; reactions are grouped by the subsystem or pathway that their identifiers have in BiGG, VMH, KEGG or MetaCyc, so a group may be only a fragment of its pathway.

1. Enolase, EC 4.2.1.11
   D-Glycerate 2-phosphate <=> H2O + Phosphoenolpyruvate  (cytosol)
   Genes: eno

2. Pyruvate kinase, EC 2.7.1.40
   ADP + H+ + Phosphoenolpyruvate => ATP + Pyruvate  (cytosol)
   Genes: pykF or pykA

3. Phosphoenolpyruvate synthase, EC 2.7.9.2
   ATP + H2O + Pyruvate => AMP + 2 H+ + Phosphoenolpyruvate + Phosphate  (cytosol)
   Genes: ppsA

4. Pyruvate dehydrogenase, EC 1.8.1.4, 1.2.1.51, 1.2.4.1, 2.3.1.12
   CoA + NAD+ + Pyruvate => Acetyl-CoA + CO2 + NADH  (cytosol)
   Genes: aceE and aceF and lpd

5. Glucose-6-phosphate isomerase, EC 5.3.1.9
   D-Glucose 6-phosphate <=> D-Fructose 6-phosphate  (cytosol)
   Genes: pgi

6. Phosphofructokinase, EC 2.7.1.11
   ATP + D-Fructose 6-phosphate => ADP + D-Fructose 1,6-bisphosphate + H+  (cytosol)
   Genes: pfkA

7. Fructose-bisphosphatase, EC 3.1.3.11
   D-Fructose 1,6-bisphosphate + H2O => D-Fructose 6-phosphate + Phosphate  (cytosol)
   Genes: fbp

8. Fructose-bisphosphate aldolase, EC 4.1.2.13
   D-Fructose 1,6-bisphosphate <=> Dihydroxyacetone phosphate + Glyceraldehyde 3-phosphate  (cytosol)
   Genes: fbaB or fbaA

9. Triose-phosphate isomerase, EC 5.3.1.1
   Dihydroxyacetone phosphate <=> Glyceraldehyde 3-phosphate  (cytosol)
   Genes: tpiA

10. Glyceraldehyde-3-phosphate dehydrogenase, EC 1.2.1.12, 1.2.1.59
   Glyceraldehyde 3-phosphate + NAD+ + Phosphate <=> 3-Phospho-D-glyceroyl phosphate + H+ + NADH  (cytosol)
   Genes: gapA

11. Phosphoglycerate kinase, EC 2.7.2.3
   3-Phospho-D-glycerate + ATP <=> 3-Phospho-D-glyceroyl phosphate + ADP  (cytosol)
   Genes: pgk

12. Phosphoglycerate mutase, EC 5.4.2.1, 5.4.2.11, 5.4.2.12
   D-Glycerate 2-phosphate <=> 3-Phospho-D-glycerate  (cytosol)
   Genes: gpmA

Genes: fbp, pykF, pykA, eno, fbaB, fbaA, ppsA, pgi, pgk, gapA, aceE, aceF, lpd, pfkA, gpmA, tpiA